Benzoate degradation in Neobacillus drentensis
Subsystem of 220684.0 (lanl/friendlyNets), a genome-scale metabolic model of Neobacillus drentensis. It holds 7 reactions and 20 genes.
The model file names no subsystems; reactions are grouped by the subsystem or pathway that their identifiers have in BiGG, VMH, KEGG or MetaCyc, so a group may be only a fragment of its pathway.

1. (S)-3-Hydroxybutanoyl-CoA:NADP+ oxidoreductase (rxn01452_c0), EC 1.1.1.157
   NADP + (S)-3-Hydroxybutyryl-CoA ⇌ NADPH + Acetoacetyl-CoA + H+  (cytosol)
   Genes: ULT56933.1 or ULT58849.1 or ULT58029.1

2. Catechol:oxygen 2,3-oxidoreductase(decyclizing) (rxn00587_c0), EC 1.13.11.2
   O2 + Catechol → 2-Hydroxymuconic semialdehyde + H+  (cytosol)
   Genes: ULT58025.1 or ULT54924.1 or ULT54935.1 or ULT54922.1 or ULT58648.1 or ULT58984.1 or ULT58643.1 or ULT58220.1

3. 4-hydroxybenzoate,NADPH:oxygen oxidoreductase (3-hydroxylating) (rxn00962_c0), EC 1.14.13.2, 1.14.13.33
   4-Hydroxybenzoate + NADPH + O2 + H+ → Protocatechuate + H2O + NADP  (cytosol)
   Genes: ULT55025.1

4. 4-Carboxymuconolactone carboxy-lyase (rxn02483_c0), EC 4.1.1.44
   4-Carboxymuconolactone + H+ → 3-oxoadipate-enol-lactone + CO2  (cytosol)
   Genes: ULT54514.1

5. 4-Carboxymethylbut-3-en-4-olide enol-lactonohydrolase (rxn02144_c0), EC 3.1.1.24
   H2O + 3-oxoadipate-enol-lactone → H+ + 3-Oxoadipate  (cytosol)
   Genes: ULT58348.1 or ULT58364.1

6. Succinyl-CoA:3-oxoadipate CoA-transferase (rxn02143_c0), EC 2.8.3.6
   3-Oxoadipate + 5 H+ + Succinyl-CoA ⇌ 3-Oxoadipyl-CoA + Succinate  (cytosol)
   Genes: ULT55002.1 or ULT55556.1 or ULT55001.1 or ULT55555.1

7. 4-oxalocrotonate tautomerase (rxn02788_c0), EC 5.3.2.-, 5.3.2.6
   2-Hydroxymuconate → 4-Oxalocrotonate  (cytosol)
   Genes: ULT54917.1

Genes: ULT56933.1, ULT58849.1, ULT58029.1, ULT58025.1, ULT54924.1, ULT54935.1, ULT54922.1, ULT58648.1, ULT58984.1, ULT58643.1, ULT58220.1, ULT55025.1, ULT55002.1, ULT55556.1, ULT55001.1, ULT55555.1, ULT54514.1, ULT58348.1, ULT58364.1, ULT54917.1